Pathway: Phenylalanine, tyrosine and tryptophan biosynthesis - Streptomyces sp. PBH53
KEGG pathway stpb00400
Organism: Streptomyces sp. PBH53 (Prokaryotes > Bacteria > Actinomycetota > Streptomyces)
Derived from the reference map by orthology, which does not show that the pathway is active here.
Class: Metabolism > Amino acid metabolism

[Shikimate pathway, phosphoenolpyruvate + erythrose-4P => chorismate (module M00022, partly present)]
1. Phosphoenolpyruvate + D-Erythrose 4-phosphate => 2-Dehydro-3-deoxy-D-arabino-heptonate 7-phosphate. Phosphoenolpyruvate + D-Erythrose 4-phosphate + H2O <=> 2-Dehydro-3-deoxy-D-arabino-heptonate 7-phosphate + Orthophosphate (R01826, EC 2.5.1.54). Catalysed by 3-deoxy-7-phosphoheptulonate synthase: QR97_23415, QR97_29075.
2. 2-Dehydro-3-deoxy-D-arabino-heptonate 7-phosphate => 3-Dehydroquinate. 2-Dehydro-3-deoxy-D-arabino-heptonate 7-phosphate <=> 3-Dehydroquinate + Orthophosphate (R03083, EC 4.2.3.4). Catalysed by 3-dehydroquinate synthase: QR97_33225.
3. 3-Dehydroquinate <=> 3-Dehydroshikimate. 3-Dehydroquinate <=> 3-Dehydroshikimate + H2O (R03084, EC 4.2.1.10). Catalysed by 3-dehydroquinate dehydratase II: QR97_27020.
4. 3-Dehydroshikimate <=> Shikimate. Reaction R02413. No gene is listed for this step.
5. Shikimate => Shikimate 3-phosphate. ATP + Shikimate <=> ADP + Shikimate 3-phosphate (R02412, EC 2.7.1.71). Catalysed by shikimate kinase: QR97_33220.
6. Shikimate 3-phosphate <=> 5-O-(1-Carboxyvinyl)-3-phosphoshikimate. Phosphoenolpyruvate + Shikimate 3-phosphate <=> Orthophosphate + 5-O-(1-Carboxyvinyl)-3-phosphoshikimate (R03460, EC 2.5.1.19). Catalysed by 3-phosphoshikimate 1-carboxyvinyltransferase: QR97_06810, QR97_14215.
7. 5-O-(1-Carboxyvinyl)-3-phosphoshikimate => Chorismate. 5-O-(1-Carboxyvinyl)-3-phosphoshikimate <=> Chorismate + Orthophosphate (R01714, EC 4.2.3.5). Catalysed by chorismate synthase: QR97_33215.

[Tryptophan biosynthesis, chorismate => tryptophan (module M00023, partly present)]
1. Chorismate => Anthranilate. Chorismate + Ammonia <=> Anthranilate + Pyruvate + H2O (R00985, EC 4.1.3.27). Catalysed by anthranilate synthase component I: QR97_26480. Alternatively: Chorismate + L-Glutamine <=> Anthranilate + Pyruvate + L-Glutamate (R00986, EC 4.1.3.27). Catalysed by anthranilate synthase component I: QR97_26480.
2. Anthranilate <=> N-(5-Phospho-D-ribosyl)anthranilate. N-(5-Phospho-D-ribosyl)anthranilate + Diphosphate <=> Anthranilate + 5-Phospho-alpha-D-ribose 1-diphosphate (R01073, EC 2.4.2.18). Catalysed by anthranilate phosphoribosyltransferase: QR97_09900, QR97_23420.
3. N-(5-Phospho-D-ribosyl)anthranilate <=> 1-(2-Carboxyphenylamino)-1-deoxy-D-ribulose 5-phosphate (R03509, EC 5.3.1.24). Catalysed by phosphoribosyl isomerase A: QR97_26450.
4. 1-(2-Carboxyphenylamino)-1-deoxy-D-ribulose 5-phosphate <=> Indoleglycerol phosphate. 1-(2-Carboxyphenylamino)-1-deoxy-D-ribulose 5-phosphate <=> Indoleglycerol phosphate + CO2 + H2O (R03508, EC 4.1.1.48). Catalysed by indole-3-glycerol phosphate synthase: QR97_26500.
5. Indoleglycerol phosphate <=> L-Tryptophan. L-Serine + Indoleglycerol phosphate <=> L-Tryptophan + D-Glyceraldehyde 3-phosphate + H2O (R02722, EC 4.2.1.20). Catalysed by tryptophan synthase alpha chain: QR97_26510; tryptophan synthase beta chain: QR97_26505.

[Phenylalanine biosynthesis, chorismate => phenylpyruvate => phenylalanine (module M00024, partly present)]
1. Chorismate <=> Prephenate (R01715, EC 5.4.99.5). Catalysed by chorismate mutase: QR97_26650; chorismate mutase: QR97_25015; chorismate mutase: QR97_10610.
2. Prephenate => Phenylpyruvate. Prephenate <=> Phenylpyruvate + H2O + CO2 (R01373, EC 4.2.1.51). Catalysed by prephenate dehydratase: QR97_03900.
3. Phenylpyruvate <=> L-Phenylalanine. L-Phenylalanine + 2-Oxoglutarate <=> Phenylpyruvate + L-Glutamate (R00694, EC 2.6.1.1, 2.6.1.9). Catalysed by aspartate aminotransferase: QR97_06130, QR97_19380; histidinol-phosphate aminotransferase: QR97_03995, QR97_26430, QR97_36925.

[Tyrosine biosynthesis, chorismate => HPP => tyrosine (module M00025, partly present)]
1. Chorismate <=> Prephenate. Reaction R01715 (QR97_26650, QR97_25015, QR97_10610), as in step 1 of module M00024.
2. Prephenate <=> 3-(4-Hydroxyphenyl)pyruvate. Prephenate + NAD+ <=> 3-(4-Hydroxyphenyl)pyruvate + CO2 + NADH + H+ (R01728, EC 1.3.1.12). Catalysed by prephenate dehydrogenase: QR97_10605.
3. 3-(4-Hydroxyphenyl)pyruvate <=> L-Tyrosine. L-Tyrosine + 2-Oxoglutarate <=> 3-(4-Hydroxyphenyl)pyruvate + L-Glutamate (R00734, EC 2.6.1.1, 2.6.1.9). Catalysed by aspartate aminotransferase: QR97_06130, QR97_19380; histidinol-phosphate aminotransferase: QR97_03995, QR97_26430, QR97_36925.

[Further reactions]
* L-Arogenate => L-Phenylalanine. L-Arogenate <=> L-Phenylalanine + H2O + CO2 (R00691, EC 4.2.1.51). Catalysed by prephenate dehydratase: QR97_03900.
* Indoleglycerol phosphate <=> Indole. Indoleglycerol phosphate <=> Indole + D-Glyceraldehyde 3-phosphate (R02340, EC 4.2.1.20). Catalysed by tryptophan synthase alpha chain: QR97_26510; tryptophan synthase beta chain: QR97_26505.
* Indole => L-Tryptophan. L-Serine + Indole <=> L-Tryptophan + H2O (R00674, EC 4.2.1.20). Catalysed by tryptophan synthase alpha chain: QR97_26510; tryptophan synthase beta chain: QR97_26505.
* L-Phenylalanine => L-Tyrosine. Tetrahydrobiopterin + L-Phenylalanine + Oxygen <=> Dihydrobiopterin + L-Tyrosine + H2O (R01795, EC 1.14.16.1). Catalysed by phenylalanine-4-hydroxylase: QR97_11920.
